One subsystem of Pseudomonas_fluorescens_SBW25_SEED_model (auz107/DS_Lab), a genome-scale metabolic model of Pseudomonas fluorescens: 6 reactions and 12 genes.
The model file names no subsystems; reactions are grouped by the subsystem or pathway that their identifiers have in BiGG, VMH, KEGG or MetaCyc, so a group may be only a fragment of its pathway.

1. membrane alanyl aminopeptidase, EC 3.4.13.3
   Cys-Gly + H2O ⇌ Glycine + L-Cysteine  (cytosol_0)
   Genes: kb|g.392.peg.2706 or kb|g.392.peg.558 or kb|g.392.peg.2541 or kb|g.392.peg.906

2. gamma-L-Glutamyl-L-cysteine:glycine ligase (ADP-forming), EC 6.3.2.3
   gamma-Glutamylcysteine + Glycine + ATP → ADP + H+ + Phosphate + GSH  (cytosol_0)
   Genes: kb|g.392.peg.5218

3. Glutathione:hydrogen-peroxide oxidoreductase, EC 1.11.1.9
   H2O2 + 2 GSH → 2 H2O + Oxidized glutathione  (cytosol_0)
   Genes: kb|g.392.peg.4370

4. glutathione:NADP+ oxidoreductase, EC 1.8.1.7
   NADP + 2 GSH ⇌ Oxidized glutathione + NADPH + H+  (cytosol_0)
   Genes: kb|g.392.peg.2680

5. glutathione hydralase (periplasmic), EC 3.4.11.4
   H2O + GSH ⇌ L-Glutamate + Cys-Gly  (cytosol_0)
   Genes: kb|g.392.peg.6017 or kb|g.392.peg.3593 or kb|g.392.peg.2277 or kb|g.392.peg.2448

6. L-Glutamate:L-cysteine gamma-ligase (ADP-forming), EC 6.3.2.2
   L-Glutamate + ATP + L-Cysteine → gamma-Glutamylcysteine + ADP + H+ + Phosphate  (cytosol_0)
   Genes: kb|g.392.peg.4208

Subsystem: Glutathione metabolism